Eubacterium_5 (cgj-tang/MAMBO_MCMC_run): Ubiquinone and other terpenoid-quinone biosynthesis
Organism: an organism or community that the file does not name
16 reactions and 9 genes.
The model file names no subsystems; reactions are grouped by the subsystem or pathway that their identifiers have in BiGG, VMH, KEGG or MetaCyc, so a group may be only a fragment of its pathway.

- Chorismate <-> Isochorismate in the cytosol_0. Chorismate hydroxymutase (EC 5.4.4.2, 5.4.99.6), encoded by kb|g.1781.peg.867.
- 2-Oxoglutarate + H+ + Isochorismate <-> CO2 + 2-Succinyl-5-enolpyruvyl-6-hydroxy-3-cyclohexene-1-carboxylate in the cytosol_0. 2-succinyl-5-enolpyruvyl-6-hydroxy-3-cyclohexene-1-carboxylate (EC 2.2.1.9), encoded by kb|g.1781.peg.153.
- 2-Oxoglutarate + L-Tyrosine <-> L-Glutamate + p-hydroxyphenylpyruvate in the cytosol_0. L-Tyrosine:2-oxoglutarate aminotransferase (EC 2.6.1.1, 2.6.1.5, 2.6.1.57), encoded by (kb|g.1781.peg.913) or (((kb|g.1781.peg.387) or (kb|g.1781.peg.270)) and unknown gene).
- H+ + Succinylbenzoyl-CoA -> H2O + 1,4-Dihydroxy-2-naphthoyl-CoA in the cytosol_0. rxn05024 (EC 4.1.3.36), encoded by kb|g.1781.peg.13.
- S-Adenosyl-L-methionine + 2-Octaprenyl-6-methoxy-1,4-benzoquinone -> S-Adenosyl-homocysteine + H+ + 2-Octaprenyl-3-methyl-6-methoxy-1,4-benzoquinone in the cytosol_0. rxn03397_c0 (EC 2.1.1.201), encoded by kb|g.1781.peg.118.
- NADPH + O2 + 2-Octaprenyl-3-methyl-6-methoxy-1,4-benzoquinone -> H2O + NADP + 2-Octaprenyl-3-methyl-5-hydroxy-6-methoxy-1,4-benzoquinone in the cytosol_0. 2-Octaprenyl-3-methyl-6-methoxy-1,4-benzoquinone ,NADPH2:oxygen (EC 1.14.13.-), encoded by unknown gene.
- S-Adenosyl-L-methionine + 2-Octaprenyl-3-methyl-5-hydroxy-6-methoxy-1,4-benzoquinone -> S-Adenosyl-homocysteine + Ubiquinone-8 in the cytosol_0. 3-demethylubiquinone-9 3-o-methyltransferase (EC 2.1.1.64), encoded by unknown gene.
- 1-4-Dihydroxy-2-naphthoate + Phytyl diphosphate -> CO2 + PPi + H+ + Demethylphylloquinone in the cytosol_0. rxn04673 (EC 2.5.1.-), encoded by kb|g.1781.peg.331.
- S-Adenosyl-L-methionine + Demethylphylloquinone -> S-Adenosyl-homocysteine + H+ + Vitamin K1 in the cytosol_0. rxn04674 (EC 2.1.1.163), encoded by kb|g.1781.peg.118.
- PPi + AMP + Succinylbenzoyl-CoA -> ATP + CoA + H+ + Succinylbenzoate in the cytosol_0. O-Succinylbenzoate:CoA ligase (AMP-forming) (EC 6.2.1.26), encoded by unknown gene.
- H2O + Succinylbenzoate -> SHCHC in the cytosol_0. O-succinylbenzoate-CoA synthase (EC 4.2.1.113), encoded by unknown gene.
- Pyruvate + SHCHC -> 2-Succinyl-5-enolpyruvyl-6-hydroxy-3-cyclohexene-1-carboxylate in the cytosol_0. 2-succinyl-6-hydroxy-2,4-cyclohexadiene-1-carboxylate synthase (EC 4.2.99.20), encoded by unknown gene.
- 4-Hydroxybenzoate + Farnesylfarnesylgeraniol -> PPi + 3-Octaprenyl-4-hydroxybenzoate in the cytosol_0. Hydroxybenzoate octaprenyltransferase (EC 2.5.1.-, 2.5.1.39), encoded by unknown gene.
- H+ + 3-Octaprenyl-4-hydroxybenzoate -> CO2 + 2-Octaprenylphenol in the cytosol_0. Octaprenyl-hydroxybenzoate decarboxylase (EC 4.1.1.-), encoded by unknown gene.
- NADPH + O2 + H+ + 2-Octaprenylphenol -> H2O + NADP + 2-Octaprenyl-6-hydroxyphenol in the cytosol_0. rxn03394 (EC 1.14.13.-), encoded by kb|g.1781.peg.172.
- S-Adenosyl-L-methionine + 2-Octaprenyl-6-hydroxyphenol -> S-Adenosyl-homocysteine + H+ + 2-Octaprenyl-6-methoxyphenol in the cytosol_0. 2-octaprenyl-6-hydroxyphenol methylase (EC 2.1.1.222), encoded by unknown gene.